39488.252 (emmamglass/ProbioticsAndWomensHealth): Chlorocyclohexane and chlorobenzene degradation
Organism: Anaerobutyricum hallii
5 reactions and 1 gene.
The model file names no subsystems; reactions are grouped by the subsystem or pathway that their identifiers have in BiGG, VMH, KEGG or MetaCyc, so a group may be only a fragment of its pathway.
The model names genes by KEGG entries, such as lgl:AO203_08880. These are probably homologs, not this organism's own genes.

- trans-4-Carboxymethylenebut-2-en-4-olide + H2O ⇌ Maleylacetate + H+ in the cytosol. 4-carboxymethylenebut-2-en-4-olide lactonohydrolase (EC 3.1.1.45), encoded by lgl:AO203_08880.
- 4-Carboxymethylenebut-2-en-4-olide + H2O ⇌ H+ + Maleylacetate in the cytosol. 4-Carboxymethylenebut-2-en-4-olide lactonohydrolase (EC 3.1.1.45), encoded by lgl:AO203_08880.
- 2,5-Dichloro-carboxymethylenebut-2-en-4-olide + H2O → 2,5-Dichloro-4-oxohex-2-enedioate + H+ in the cytosol. 4-carboxymethylenebut-2-en-4-olide lactonohydrolase (EC 3.1.1.45), encoded by lgl:AO203_08880.
- 2,3,5-Trichlorodienelactone + H2O → 2,3,5-Trichloromaleylacetate + H+ in the cytosol. 2,3,5-trichlorodienelactone lactonohydrolase (EC 3.1.1.45), encoded by lgl:AO203_08880.
- Protoanemonin + H2O ⇌ cis-Acetylacrylate + H+ in the cytosol. Protoanemonin lactonohydrolase (EC 3.1.1.45), encoded by lgl:AO203_08880.